De Novo Triacylglycerol Biosynthesis TG(i-20:0/i-21:0/i-17:0) (SMP0040644, PW041548)

Organism: Homo sapiens
Category: Metabolic

Summary
A triglyceride (TG, triacylglycerol, TAG, or triacylglyceride) is an ester derived from glycerol and three fatty acids. Triglycerides are the main constituents of body fat in humans and other animals, as well as vegetable fat. They are also present in the blood to enable the bidirectional transference of adipose fat and blood glucose from the liver, and are a major component of human skin oils. (Wikipedia) De novo biosynthesis of triglycerides is also known as the phosphatidic acid pathway, and it is mainly associated with the liver and adipose tissue. All membrane-localized enzymes are coloured dark green in the image. First, dihydroxyacetone phosphate (or glycerone phosphate) from glycolysis is used by the cytosolic enzyme glycerol-3-phosphate dehydrogenase [NAD(+)] to synthesize sn-glycerol 3-phosphate. Second, the mitochondrial outer membrane enzyme glycerol-3-phosphate acyltransferase esterifies an acyl-group to the sn-1 position of sn-glycerol 3-phosphate to form 1-acyl-sn-glycerol 3-phosphate (lysophosphatidic acid or LPA). The next three steps are localized to the endoplasmic reticulum membrane. The enzyme 1-acyl-sn-glycerol-3-phosphate acyltransferase converts LPA into phosphatidic acid (1,2-diacyl-sn-glycerol 3-phosphate) by esterifying an acyl-group to the sn-2 position of the glycerol backbone. Next, magnesium-dependent phosphatidate phosphatase catalyzes the conversion of phosphatidic acid into diacylglycerol. Last, the enzyme diacylglycerol O-acyltransferase synthesizes triacylglycerol from diacylglycerol and a fatty acyl-CoA.

Proteins
Glycerol-3-phosphate acyltransferase 1, mitochondrial (GPAM, Q9HCL2); Glycerol-3-phosphate dehydrogenase [NAD(+)], cytoplasmic (GPD1, P21695); 1-acyl-sn-glycerol-3-phosphate acyltransferase alpha (AGPAT1, Q99943); Diacylglycerol O-acyltransferase 1 (DGAT1, O75907); Phosphatidate phosphatase LPIN1 (LPIN1, Q14693)

Metabolites
Coenzyme A; DG(i-20:0/i-21:0/0:0); Dihydroxyacetone phosphate; Glycerol 3-phosphate; Hydrogen Ion; Isoeicosanoyl-CoA; Isoheneicosanoyl-CoA; Isoheptadecanoyl-CoA; LPA(i-20:0/0:0); NAD; NADH; PA(i-20:0/i-21:0); Phosphate; TG(i-20:0/i-21:0/i-17:0); Water

Reactions and transport
1. NADH + Dihydroxyacetone phosphate + Hydrogen Ion => NAD + Glycerol 3-phosphate; catalysed by Glycerol-3-phosphate dehydrogenase [NAD(+)], cytoplasmic (GPD1)
2. Isoeicosanoyl-CoA + Glycerol 3-phosphate => Coenzyme A + LPA(i-20:0/0:0); catalysed by Glycerol-3-phosphate acyltransferase 1, mitochondrial (GPAM)
3. LPA(i-20:0/0:0) + Isoheneicosanoyl-CoA => Coenzyme A + PA(i-20:0/i-21:0); catalysed by 1-acyl-sn-glycerol-3-phosphate acyltransferase alpha (AGPAT1)
4. PA(i-20:0/i-21:0) + Water => DG(i-20:0/i-21:0/0:0) + Phosphate; catalysed by Phosphatidate phosphatase LPIN1 (LPIN1)
5. Isoheptadecanoyl-CoA + DG(i-20:0/i-21:0/0:0) => Coenzyme A + TG(i-20:0/i-21:0/i-17:0); catalysed by Diacylglycerol O-acyltransferase 1 (DGAT1)

Linked pathways
Glycolysis via Dihydroxyacetone phosphate

References
PMID 18238778, PMID 21873652, PMID 16214399, PMID 8944226, PMID 24549054, PMID 7772607, PMID 14702039, PMID 17974005